2-acylglycerol O-acyltransferase 1 (gene MOGAT1, UniProt Q96PD6, HMDBP04645, locus 2q36.1); also called Acyl-CoA:monoacylglycerol acyltransferase 1, Diacylglycerol O-acyltransferase candidate 2, Diacylglycerol acyltransferase 2-like protein 1, MGAT1, Monoacylglycerol O-acyltransferase 1, hDC2 (part 17 of 28)

Organism: Homo sapiens

Associated metabolites:
TG(20:1(11Z)/22:2(13Z,16Z)/18:3(6Z,9Z,12Z)); TG(20:1(11Z)/22:2(13Z,16Z)/20:2n6); TG(20:1(11Z)/22:2(13Z,16Z)/20:3n6); TG(20:1(11Z)/22:2(13Z,16Z)/20:4(5Z,8Z,11Z,14Z)); TG(20:1(11Z)/22:2(13Z,16Z)/22:2(13Z,16Z)); TG(20:1(11Z)/22:2(13Z,16Z)/22:4(7Z,10Z,13Z,16Z)); TG(20:1(11Z)/22:2(13Z,16Z)/22:5(4Z,7Z,10Z,13Z,16Z)); TG(20:1(11Z)/22:2(13Z,16Z)/18:3(9Z,12Z,15Z)); TG(20:1(11Z)/22:2(13Z,16Z)/18:4(6Z,9Z,12Z,15Z)); TG(20:1(11Z)/22:2(13Z,16Z)/20:4(8Z,11Z,14Z,17Z)); TG(20:1(11Z)/22:2(13Z,16Z)/20:5(5Z,8Z,11Z,14Z,17Z)); TG(20:1(11Z)/22:2(13Z,16Z)/22:5(7Z,10Z,13Z,16Z,19Z)); TG(20:1(11Z)/22:2(13Z,16Z)/22:6(4Z,7Z,10Z,13Z,16Z,19Z)); TG(20:1(11Z)/22:2(13Z,16Z)/O-18:0); TG(20:1(11Z)/22:4(7Z,10Z,13Z,16Z)/20:1(11Z)); TG(20:1(11Z)/22:4(7Z,10Z,13Z,16Z)/20:3(5Z,8Z,11Z)); TG(20:1(11Z)/22:4(7Z,10Z,13Z,16Z)/22:1(13Z)); TG(20:1(11Z)/22:4(7Z,10Z,13Z,16Z)/24:1(15Z)); TG(20:1(11Z)/22:4(7Z,10Z,13Z,16Z)/18:2(9Z,12Z)); TG(20:1(11Z)/22:4(7Z,10Z,13Z,16Z)/18:3(6Z,9Z,12Z)); TG(20:1(11Z)/22:4(7Z,10Z,13Z,16Z)/20:2n6); TG(20:1(11Z)/22:4(7Z,10Z,13Z,16Z)/20:3n6); TG(20:1(11Z)/22:4(7Z,10Z,13Z,16Z)/20:4(5Z,8Z,11Z,14Z)); TG(20:1(11Z)/22:4(7Z,10Z,13Z,16Z)/22:2(13Z,16Z)); TG(20:1(11Z)/22:4(7Z,10Z,13Z,16Z)/22:4(7Z,10Z,13Z,16Z)); TG(20:1(11Z)/22:4(7Z,10Z,13Z,16Z)/22:5(4Z,7Z,10Z,13Z,16Z)); TG(20:1(11Z)/22:4(7Z,10Z,13Z,16Z)/18:3(9Z,12Z,15Z)); TG(20:1(11Z)/22:4(7Z,10Z,13Z,16Z)/18:4(6Z,9Z,12Z,15Z)); TG(20:1(11Z)/22:4(7Z,10Z,13Z,16Z)/20:4(8Z,11Z,14Z,17Z)); TG(20:1(11Z)/22:4(7Z,10Z,13Z,16Z)/20:5(5Z,8Z,11Z,14Z,17Z)); TG(20:1(11Z)/22:4(7Z,10Z,13Z,16Z)/22:5(7Z,10Z,13Z,16Z,19Z)); TG(20:1(11Z)/22:4(7Z,10Z,13Z,16Z)/22:6(4Z,7Z,10Z,13Z,16Z,19Z)); TG(20:1(11Z)/22:4(7Z,10Z,13Z,16Z)/O-18:0); TG(20:1(11Z)/22:5(4Z,7Z,10Z,13Z,16Z)/20:1(11Z)); TG(20:1(11Z)/22:5(4Z,7Z,10Z,13Z,16Z)/20:3(5Z,8Z,11Z)); TG(20:1(11Z)/22:5(4Z,7Z,10Z,13Z,16Z)/22:1(13Z)); TG(20:1(11Z)/22:5(4Z,7Z,10Z,13Z,16Z)/24:1(15Z)); TG(20:1(11Z)/22:5(4Z,7Z,10Z,13Z,16Z)/18:2(9Z,12Z)); TG(20:1(11Z)/22:5(4Z,7Z,10Z,13Z,16Z)/18:3(6Z,9Z,12Z)); TG(20:1(11Z)/22:5(4Z,7Z,10Z,13Z,16Z)/20:2n6); TG(20:1(11Z)/22:5(4Z,7Z,10Z,13Z,16Z)/20:3n6); TG(20:1(11Z)/22:5(4Z,7Z,10Z,13Z,16Z)/20:4(5Z,8Z,11Z,14Z)); TG(20:1(11Z)/22:5(4Z,7Z,10Z,13Z,16Z)/22:2(13Z,16Z)); TG(20:1(11Z)/22:5(4Z,7Z,10Z,13Z,16Z)/22:4(7Z,10Z,13Z,16Z)); TG(20:1(11Z)/22:5(4Z,7Z,10Z,13Z,16Z)/22:5(4Z,7Z,10Z,13Z,16Z)); TG(20:1(11Z)/22:5(4Z,7Z,10Z,13Z,16Z)/18:3(9Z,12Z,15Z)); TG(20:1(11Z)/22:5(4Z,7Z,10Z,13Z,16Z)/18:4(6Z,9Z,12Z,15Z)); TG(20:1(11Z)/22:5(4Z,7Z,10Z,13Z,16Z)/20:4(8Z,11Z,14Z,17Z)); TG(20:1(11Z)/22:5(4Z,7Z,10Z,13Z,16Z)/20:5(5Z,8Z,11Z,14Z,17Z)); TG(20:1(11Z)/22:5(4Z,7Z,10Z,13Z,16Z)/22:5(7Z,10Z,13Z,16Z,19Z)); TG(20:1(11Z)/22:5(4Z,7Z,10Z,13Z,16Z)/22:6(4Z,7Z,10Z,13Z,16Z,19Z)); TG(20:1(11Z)/22:5(4Z,7Z,10Z,13Z,16Z)/O-18:0); TG(20:1(11Z)/18:3(9Z,12Z,15Z)/20:1(11Z)); TG(20:1(11Z)/18:3(9Z,12Z,15Z)/20:3(5Z,8Z,11Z)); TG(20:1(11Z)/18:3(9Z,12Z,15Z)/22:1(13Z)); TG(20:1(11Z)/18:3(9Z,12Z,15Z)/24:1(15Z)); TG(20:1(11Z)/18:3(9Z,12Z,15Z)/18:2(9Z,12Z)); TG(20:1(11Z)/18:3(9Z,12Z,15Z)/18:3(6Z,9Z,12Z)); TG(20:1(11Z)/18:3(9Z,12Z,15Z)/20:2n6); TG(20:1(11Z)/18:3(9Z,12Z,15Z)/20:3n6); TG(20:1(11Z)/18:3(9Z,12Z,15Z)/20:4(5Z,8Z,11Z,14Z)); TG(20:1(11Z)/18:3(9Z,12Z,15Z)/22:2(13Z,16Z)); TG(20:1(11Z)/18:3(9Z,12Z,15Z)/22:4(7Z,10Z,13Z,16Z)); TG(20:1(11Z)/18:3(9Z,12Z,15Z)/22:5(4Z,7Z,10Z,13Z,16Z)); TG(20:1(11Z)/18:3(9Z,12Z,15Z)/18:3(9Z,12Z,15Z)); TG(20:1(11Z)/18:3(9Z,12Z,15Z)/18:4(6Z,9Z,12Z,15Z)); TG(20:1(11Z)/18:3(9Z,12Z,15Z)/20:4(8Z,11Z,14Z,17Z)); TG(20:1(11Z)/18:3(9Z,12Z,15Z)/20:5(5Z,8Z,11Z,14Z,17Z)); TG(20:1(11Z)/18:3(9Z,12Z,15Z)/22:5(7Z,10Z,13Z,16Z,19Z)); TG(20:1(11Z)/18:3(9Z,12Z,15Z)/22:6(4Z,7Z,10Z,13Z,16Z,19Z)); TG(20:1(11Z)/18:3(9Z,12Z,15Z)/O-18:0); TG(20:1(11Z)/18:4(6Z,9Z,12Z,15Z)/20:1(11Z)); TG(20:1(11Z)/18:4(6Z,9Z,12Z,15Z)/20:3(5Z,8Z,11Z)); TG(20:1(11Z)/18:4(6Z,9Z,12Z,15Z)/22:1(13Z)); TG(20:1(11Z)/18:4(6Z,9Z,12Z,15Z)/24:1(15Z)); TG(20:1(11Z)/18:4(6Z,9Z,12Z,15Z)/18:2(9Z,12Z)); TG(20:1(11Z)/18:4(6Z,9Z,12Z,15Z)/18:3(6Z,9Z,12Z)); TG(20:1(11Z)/18:4(6Z,9Z,12Z,15Z)/20:2n6); TG(20:1(11Z)/18:4(6Z,9Z,12Z,15Z)/20:3n6); TG(20:1(11Z)/18:4(6Z,9Z,12Z,15Z)/20:4(5Z,8Z,11Z,14Z)); TG(20:1(11Z)/18:4(6Z,9Z,12Z,15Z)/22:2(13Z,16Z)); TG(20:1(11Z)/18:4(6Z,9Z,12Z,15Z)/22:4(7Z,10Z,13Z,16Z)); TG(20:1(11Z)/18:4(6Z,9Z,12Z,15Z)/22:5(4Z,7Z,10Z,13Z,16Z)); TG(20:1(11Z)/18:4(6Z,9Z,12Z,15Z)/18:3(9Z,12Z,15Z)); TG(20:1(11Z)/18:4(6Z,9Z,12Z,15Z)/18:4(6Z,9Z,12Z,15Z)); TG(20:1(11Z)/18:4(6Z,9Z,12Z,15Z)/20:4(8Z,11Z,14Z,17Z)); TG(20:1(11Z)/18:4(6Z,9Z,12Z,15Z)/20:5(5Z,8Z,11Z,14Z,17Z)); TG(20:1(11Z)/18:4(6Z,9Z,12Z,15Z)/22:5(7Z,10Z,13Z,16Z,19Z)); TG(20:1(11Z)/18:4(6Z,9Z,12Z,15Z)/22:6(4Z,7Z,10Z,13Z,16Z,19Z)); TG(20:1(11Z)/18:4(6Z,9Z,12Z,15Z)/O-18:0); TG(20:1(11Z)/20:4(8Z,11Z,14Z,17Z)/20:1(11Z)); TG(20:1(11Z)/20:4(8Z,11Z,14Z,17Z)/20:3(5Z,8Z,11Z)); TG(20:1(11Z)/20:4(8Z,11Z,14Z,17Z)/22:1(13Z)); TG(20:1(11Z)/20:4(8Z,11Z,14Z,17Z)/24:1(15Z)); TG(20:1(11Z)/20:4(8Z,11Z,14Z,17Z)/18:2(9Z,12Z)); TG(20:1(11Z)/20:4(8Z,11Z,14Z,17Z)/18:3(6Z,9Z,12Z)); TG(20:1(11Z)/20:4(8Z,11Z,14Z,17Z)/20:2n6); TG(20:1(11Z)/20:4(8Z,11Z,14Z,17Z)/20:3n6); TG(20:1(11Z)/20:4(8Z,11Z,14Z,17Z)/20:4(5Z,8Z,11Z,14Z)); TG(20:1(11Z)/20:4(8Z,11Z,14Z,17Z)/22:2(13Z,16Z)); TG(20:1(11Z)/20:4(8Z,11Z,14Z,17Z)/22:4(7Z,10Z,13Z,16Z)); TG(20:1(11Z)/20:4(8Z,11Z,14Z,17Z)/22:5(4Z,7Z,10Z,13Z,16Z)); TG(20:1(11Z)/20:4(8Z,11Z,14Z,17Z)/18:3(9Z,12Z,15Z)); TG(20:1(11Z)/20:4(8Z,11Z,14Z,17Z)/18:4(6Z,9Z,12Z,15Z)); TG(20:1(11Z)/20:4(8Z,11Z,14Z,17Z)/20:4(8Z,11Z,14Z,17Z)); TG(20:1(11Z)/20:4(8Z,11Z,14Z,17Z)/20:5(5Z,8Z,11Z,14Z,17Z)); TG(20:1(11Z)/20:4(8Z,11Z,14Z,17Z)/22:5(7Z,10Z,13Z,16Z,19Z)); TG(20:1(11Z)/20:4(8Z,11Z,14Z,17Z)/22:6(4Z,7Z,10Z,13Z,16Z,19Z)); TG(20:1(11Z)/20:4(8Z,11Z,14Z,17Z)/O-18:0); TG(20:1(11Z)/20:5(5Z,8Z,11Z,14Z,17Z)/20:1(11Z)); TG(20:1(11Z)/20:5(5Z,8Z,11Z,14Z,17Z)/20:3(5Z,8Z,11Z)); TG(20:1(11Z)/20:5(5Z,8Z,11Z,14Z,17Z)/22:1(13Z)); TG(20:1(11Z)/20:5(5Z,8Z,11Z,14Z,17Z)/24:1(15Z)); TG(20:1(11Z)/20:5(5Z,8Z,11Z,14Z,17Z)/18:2(9Z,12Z)); TG(20:1(11Z)/20:5(5Z,8Z,11Z,14Z,17Z)/18:3(6Z,9Z,12Z)); TG(20:1(11Z)/20:5(5Z,8Z,11Z,14Z,17Z)/20:2n6); TG(20:1(11Z)/20:5(5Z,8Z,11Z,14Z,17Z)/20:3n6); TG(20:1(11Z)/20:5(5Z,8Z,11Z,14Z,17Z)/20:4(5Z,8Z,11Z,14Z)); TG(20:1(11Z)/20:5(5Z,8Z,11Z,14Z,17Z)/22:2(13Z,16Z)); TG(20:1(11Z)/20:5(5Z,8Z,11Z,14Z,17Z)/22:4(7Z,10Z,13Z,16Z)); TG(20:1(11Z)/20:5(5Z,8Z,11Z,14Z,17Z)/22:5(4Z,7Z,10Z,13Z,16Z)); TG(20:1(11Z)/20:5(5Z,8Z,11Z,14Z,17Z)/18:3(9Z,12Z,15Z)); TG(20:1(11Z)/20:5(5Z,8Z,11Z,14Z,17Z)/18:4(6Z,9Z,12Z,15Z)); TG(20:1(11Z)/20:5(5Z,8Z,11Z,14Z,17Z)/20:4(8Z,11Z,14Z,17Z)); TG(20:1(11Z)/20:5(5Z,8Z,11Z,14Z,17Z)/20:5(5Z,8Z,11Z,14Z,17Z)); TG(20:1(11Z)/20:5(5Z,8Z,11Z,14Z,17Z)/22:5(7Z,10Z,13Z,16Z,19Z)); TG(20:1(11Z)/20:5(5Z,8Z,11Z,14Z,17Z)/22:6(4Z,7Z,10Z,13Z,16Z,19Z)); TG(20:1(11Z)/20:5(5Z,8Z,11Z,14Z,17Z)/O-18:0); TG(20:1(11Z)/22:5(7Z,10Z,13Z,16Z,19Z)/20:1(11Z)); TG(20:1(11Z)/22:5(7Z,10Z,13Z,16Z,19Z)/20:3(5Z,8Z,11Z)); TG(20:1(11Z)/22:5(7Z,10Z,13Z,16Z,19Z)/22:1(13Z)); TG(20:1(11Z)/22:5(7Z,10Z,13Z,16Z,19Z)/24:1(15Z)); TG(20:1(11Z)/22:5(7Z,10Z,13Z,16Z,19Z)/18:2(9Z,12Z)); TG(20:1(11Z)/22:5(7Z,10Z,13Z,16Z,19Z)/18:3(6Z,9Z,12Z)); TG(20:1(11Z)/22:5(7Z,10Z,13Z,16Z,19Z)/20:2n6); TG(20:1(11Z)/22:5(7Z,10Z,13Z,16Z,19Z)/20:3n6); TG(20:1(11Z)/22:5(7Z,10Z,13Z,16Z,19Z)/20:4(5Z,8Z,11Z,14Z)); TG(20:1(11Z)/22:5(7Z,10Z,13Z,16Z,19Z)/22:2(13Z,16Z)); TG(20:1(11Z)/22:5(7Z,10Z,13Z,16Z,19Z)/22:4(7Z,10Z,13Z,16Z)); TG(20:1(11Z)/22:5(7Z,10Z,13Z,16Z,19Z)/22:5(4Z,7Z,10Z,13Z,16Z)); TG(20:1(11Z)/22:5(7Z,10Z,13Z,16Z,19Z)/18:3(9Z,12Z,15Z)); TG(20:1(11Z)/22:5(7Z,10Z,13Z,16Z,19Z)/18:4(6Z,9Z,12Z,15Z)); TG(20:1(11Z)/22:5(7Z,10Z,13Z,16Z,19Z)/20:4(8Z,11Z,14Z,17Z)); TG(20:1(11Z)/22:5(7Z,10Z,13Z,16Z,19Z)/20:5(5Z,8Z,11Z,14Z,17Z)); TG(20:1(11Z)/22:5(7Z,10Z,13Z,16Z,19Z)/22:5(7Z,10Z,13Z,16Z,19Z)); TG(20:1(11Z)/22:5(7Z,10Z,13Z,16Z,19Z)/22:6(4Z,7Z,10Z,13Z,16Z,19Z)); TG(20:1(11Z)/22:5(7Z,10Z,13Z,16Z,19Z)/O-18:0); TG(20:1(11Z)/22:6(4Z,7Z,10Z,13Z,16Z,19Z)/20:1(11Z)); TG(20:1(11Z)/22:6(4Z,7Z,10Z,13Z,16Z,19Z)/20:3(5Z,8Z,11Z)); TG(20:1(11Z)/22:6(4Z,7Z,10Z,13Z,16Z,19Z)/22:1(13Z)); TG(20:1(11Z)/22:6(4Z,7Z,10Z,13Z,16Z,19Z)/24:1(15Z)); TG(20:1(11Z)/22:6(4Z,7Z,10Z,13Z,16Z,19Z)/18:2(9Z,12Z)); TG(20:1(11Z)/22:6(4Z,7Z,10Z,13Z,16Z,19Z)/18:3(6Z,9Z,12Z)); TG(20:1(11Z)/22:6(4Z,7Z,10Z,13Z,16Z,19Z)/20:2n6); TG(20:1(11Z)/22:6(4Z,7Z,10Z,13Z,16Z,19Z)/20:3n6); TG(20:1(11Z)/22:6(4Z,7Z,10Z,13Z,16Z,19Z)/20:4(5Z,8Z,11Z,14Z)); TG(20:1(11Z)/22:6(4Z,7Z,10Z,13Z,16Z,19Z)/22:2(13Z,16Z)); TG(20:1(11Z)/22:6(4Z,7Z,10Z,13Z,16Z,19Z)/22:4(7Z,10Z,13Z,16Z)); TG(20:1(11Z)/22:6(4Z,7Z,10Z,13Z,16Z,19Z)/22:5(4Z,7Z,10Z,13Z,16Z)); TG(20:1(11Z)/22:6(4Z,7Z,10Z,13Z,16Z,19Z)/18:3(9Z,12Z,15Z)); TG(20:1(11Z)/22:6(4Z,7Z,10Z,13Z,16Z,19Z)/18:4(6Z,9Z,12Z,15Z)); TG(20:1(11Z)/22:6(4Z,7Z,10Z,13Z,16Z,19Z)/20:4(8Z,11Z,14Z,17Z)); TG(20:1(11Z)/22:6(4Z,7Z,10Z,13Z,16Z,19Z)/20:5(5Z,8Z,11Z,14Z,17Z)); TG(20:1(11Z)/22:6(4Z,7Z,10Z,13Z,16Z,19Z)/22:5(7Z,10Z,13Z,16Z,19Z)); TG(20:1(11Z)/22:6(4Z,7Z,10Z,13Z,16Z,19Z)/22:6(4Z,7Z,10Z,13Z,16Z,19Z)); TG(20:1(11Z)/22:6(4Z,7Z,10Z,13Z,16Z,19Z)/O-18:0); TG(20:1(11Z)/O-18:0/20:1(11Z)); TG(20:1(11Z)/O-18:0/20:3(5Z,8Z,11Z)); TG(20:1(11Z)/O-18:0/22:1(13Z)); TG(20:1(11Z)/O-18:0/24:1(15Z)); TG(20:1(11Z)/O-18:0/18:2(9Z,12Z)); TG(20:1(11Z)/O-18:0/18:3(6Z,9Z,12Z)); TG(20:1(11Z)/O-18:0/20:2n6); TG(20:1(11Z)/O-18:0/20:3n6); TG(20:1(11Z)/O-18:0/20:4(5Z,8Z,11Z,14Z)); TG(20:1(11Z)/O-18:0/22:2(13Z,16Z)); TG(20:1(11Z)/O-18:0/22:4(7Z,10Z,13Z,16Z)); TG(20:1(11Z)/O-18:0/22:5(4Z,7Z,10Z,13Z,16Z)); TG(20:1(11Z)/O-18:0/18:3(9Z,12Z,15Z)); TG(20:1(11Z)/O-18:0/18:4(6Z,9Z,12Z,15Z)); TG(20:1(11Z)/O-18:0/20:4(8Z,11Z,14Z,17Z)); TG(20:1(11Z)/O-18:0/20:5(5Z,8Z,11Z,14Z,17Z)); TG(20:1(11Z)/O-18:0/22:5(7Z,10Z,13Z,16Z,19Z)); TG(20:1(11Z)/O-18:0/22:6(4Z,7Z,10Z,13Z,16Z,19Z)); TG(20:3(5Z,8Z,11Z)/14:0/20:3(5Z,8Z,11Z)); TG(20:3(5Z,8Z,11Z)/14:0/22:1(13Z)); TG(20:3(5Z,8Z,11Z)/14:0/24:1(15Z)); TG(20:3(5Z,8Z,11Z)/14:0/18:2(9Z,12Z)); TG(20:3(5Z,8Z,11Z)/14:0/18:3(6Z,9Z,12Z)); TG(20:3(5Z,8Z,11Z)/14:0/20:2n6); TG(20:3(5Z,8Z,11Z)/14:0/20:3n6); TG(20:3(5Z,8Z,11Z)/14:0/20:4(5Z,8Z,11Z,14Z)); TG(20:3(5Z,8Z,11Z)/14:0/22:2(13Z,16Z)); TG(20:3(5Z,8Z,11Z)/14:0/22:4(7Z,10Z,13Z,16Z)); TG(20:3(5Z,8Z,11Z)/14:0/22:5(4Z,7Z,10Z,13Z,16Z)); TG(20:3(5Z,8Z,11Z)/14:0/18:3(9Z,12Z,15Z)); TG(20:3(5Z,8Z,11Z)/14:0/18:4(6Z,9Z,12Z,15Z)); TG(20:3(5Z,8Z,11Z)/14:0/20:4(8Z,11Z,14Z,17Z)); TG(20:3(5Z,8Z,11Z)/14:0/20:5(5Z,8Z,11Z,14Z,17Z)); TG(20:3(5Z,8Z,11Z)/14:0/22:5(7Z,10Z,13Z,16Z,19Z)); TG(20:3(5Z,8Z,11Z)/14:0/22:6(4Z,7Z,10Z,13Z,16Z,19Z)); TG(20:3(5Z,8Z,11Z)/14:0/O-18:0); TG(20:3(5Z,8Z,11Z)/15:0/20:3(5Z,8Z,11Z)); TG(20:3(5Z,8Z,11Z)/15:0/22:1(13Z)); TG(20:3(5Z,8Z,11Z)/15:0/24:1(15Z)); TG(20:3(5Z,8Z,11Z)/15:0/18:2(9Z,12Z)); TG(20:3(5Z,8Z,11Z)/15:0/18:3(6Z,9Z,12Z)); TG(20:3(5Z,8Z,11Z)/15:0/20:2n6); TG(20:3(5Z,8Z,11Z)/15:0/20:3n6); TG(20:3(5Z,8Z,11Z)/15:0/20:4(5Z,8Z,11Z,14Z)); TG(20:3(5Z,8Z,11Z)/15:0/22:2(13Z,16Z)); TG(20:3(5Z,8Z,11Z)/15:0/22:4(7Z,10Z,13Z,16Z)); TG(20:3(5Z,8Z,11Z)/15:0/22:5(4Z,7Z,10Z,13Z,16Z)); TG(20:3(5Z,8Z,11Z)/15:0/18:3(9Z,12Z,15Z)); TG(20:3(5Z,8Z,11Z)/15:0/18:4(6Z,9Z,12Z,15Z)); TG(20:3(5Z,8Z,11Z)/15:0/20:4(8Z,11Z,14Z,17Z)); TG(20:3(5Z,8Z,11Z)/15:0/20:5(5Z,8Z,11Z,14Z,17Z)); TG(20:3(5Z,8Z,11Z)/15:0/22:5(7Z,10Z,13Z,16Z,19Z)); TG(20:3(5Z,8Z,11Z)/15:0/22:6(4Z,7Z,10Z,13Z,16Z,19Z)); TG(20:3(5Z,8Z,11Z)/15:0/O-18:0); TG(20:3(5Z,8Z,11Z)/16:0/20:3(5Z,8Z,11Z)); TG(20:3(5Z,8Z,11Z)/16:0/22:1(13Z)); TG(20:3(5Z,8Z,11Z)/16:0/24:1(15Z)); TG(20:3(5Z,8Z,11Z)/16:0/18:2(9Z,12Z)); TG(20:3(5Z,8Z,11Z)/16:0/18:3(6Z,9Z,12Z)); TG(20:3(5Z,8Z,11Z)/16:0/20:2n6); TG(20:3(5Z,8Z,11Z)/16:0/20:3n6); TG(20:3(5Z,8Z,11Z)/16:0/20:4(5Z,8Z,11Z,14Z)); TG(20:3(5Z,8Z,11Z)/16:0/22:2(13Z,16Z)); TG(20:3(5Z,8Z,11Z)/16:0/22:4(7Z,10Z,13Z,16Z)); TG(20:3(5Z,8Z,11Z)/16:0/22:5(4Z,7Z,10Z,13Z,16Z)); TG(20:3(5Z,8Z,11Z)/16:0/18:3(9Z,12Z,15Z)); TG(20:3(5Z,8Z,11Z)/16:0/18:4(6Z,9Z,12Z,15Z)); TG(20:3(5Z,8Z,11Z)/16:0/20:4(8Z,11Z,14Z,17Z)); TG(20:3(5Z,8Z,11Z)/16:0/20:5(5Z,8Z,11Z,14Z,17Z)); TG(20:3(5Z,8Z,11Z)/16:0/22:5(7Z,10Z,13Z,16Z,19Z)); TG(20:3(5Z,8Z,11Z)/16:0/22:6(4Z,7Z,10Z,13Z,16Z,19Z)); TG(20:3(5Z,8Z,11Z)/16:0/O-18:0); TG(20:3(5Z,8Z,11Z)/18:0/20:3(5Z,8Z,11Z)); TG(20:3(5Z,8Z,11Z)/18:0/22:1(13Z)); TG(20:3(5Z,8Z,11Z)/18:0/24:1(15Z)); TG(20:3(5Z,8Z,11Z)/18:0/18:2(9Z,12Z)); TG(20:3(5Z,8Z,11Z)/18:0/18:3(6Z,9Z,12Z)); TG(20:3(5Z,8Z,11Z)/18:0/20:2n6); TG(20:3(5Z,8Z,11Z)/18:0/20:3n6); TG(20:3(5Z,8Z,11Z)/18:0/20:4(5Z,8Z,11Z,14Z)); TG(20:3(5Z,8Z,11Z)/18:0/22:2(13Z,16Z)); TG(20:3(5Z,8Z,11Z)/18:0/22:4(7Z,10Z,13Z,16Z)); TG(20:3(5Z,8Z,11Z)/18:0/22:5(4Z,7Z,10Z,13Z,16Z)); TG(20:3(5Z,8Z,11Z)/18:0/18:3(9Z,12Z,15Z)); TG(20:3(5Z,8Z,11Z)/18:0/18:4(6Z,9Z,12Z,15Z)); TG(20:3(5Z,8Z,11Z)/18:0/20:4(8Z,11Z,14Z,17Z)); TG(20:3(5Z,8Z,11Z)/18:0/20:5(5Z,8Z,11Z,14Z,17Z)); TG(20:3(5Z,8Z,11Z)/18:0/22:5(7Z,10Z,13Z,16Z,19Z)); TG(20:3(5Z,8Z,11Z)/18:0/22:6(4Z,7Z,10Z,13Z,16Z,19Z)); TG(20:3(5Z,8Z,11Z)/18:0/O-18:0); TG(20:3(5Z,8Z,11Z)/20:0/20:3(5Z,8Z,11Z)); TG(20:3(5Z,8Z,11Z)/20:0/22:1(13Z)); TG(20:3(5Z,8Z,11Z)/20:0/24:1(15Z)); TG(20:3(5Z,8Z,11Z)/20:0/18:2(9Z,12Z)); TG(20:3(5Z,8Z,11Z)/20:0/18:3(6Z,9Z,12Z)); TG(20:3(5Z,8Z,11Z)/20:0/20:2n6); TG(20:3(5Z,8Z,11Z)/20:0/20:3n6); TG(20:3(5Z,8Z,11Z)/20:0/20:4(5Z,8Z,11Z,14Z)); TG(20:3(5Z,8Z,11Z)/20:0/22:2(13Z,16Z)); TG(20:3(5Z,8Z,11Z)/20:0/22:4(7Z,10Z,13Z,16Z)); TG(20:3(5Z,8Z,11Z)/20:0/22:5(4Z,7Z,10Z,13Z,16Z)); TG(20:3(5Z,8Z,11Z)/20:0/18:3(9Z,12Z,15Z)); TG(20:3(5Z,8Z,11Z)/20:0/18:4(6Z,9Z,12Z,15Z)); TG(20:3(5Z,8Z,11Z)/20:0/20:4(8Z,11Z,14Z,17Z)); TG(20:3(5Z,8Z,11Z)/20:0/20:5(5Z,8Z,11Z,14Z,17Z)); TG(20:3(5Z,8Z,11Z)/20:0/22:5(7Z,10Z,13Z,16Z,19Z)); TG(20:3(5Z,8Z,11Z)/20:0/22:6(4Z,7Z,10Z,13Z,16Z,19Z)); TG(20:3(5Z,8Z,11Z)/20:0/O-18:0); TG(20:3(5Z,8Z,11Z)/22:0/20:3(5Z,8Z,11Z)); TG(20:3(5Z,8Z,11Z)/22:0/22:1(13Z)); TG(20:3(5Z,8Z,11Z)/22:0/24:1(15Z)); TG(20:3(5Z,8Z,11Z)/22:0/18:2(9Z,12Z)); TG(20:3(5Z,8Z,11Z)/22:0/18:3(6Z,9Z,12Z)); TG(20:3(5Z,8Z,11Z)/22:0/20:2n6); TG(20:3(5Z,8Z,11Z)/22:0/20:3n6); TG(20:3(5Z,8Z,11Z)/22:0/20:4(5Z,8Z,11Z,14Z)); TG(20:3(5Z,8Z,11Z)/22:0/22:2(13Z,16Z)); TG(20:3(5Z,8Z,11Z)/22:0/22:4(7Z,10Z,13Z,16Z)); TG(20:3(5Z,8Z,11Z)/22:0/22:5(4Z,7Z,10Z,13Z,16Z)); TG(20:3(5Z,8Z,11Z)/22:0/18:3(9Z,12Z,15Z)); TG(20:3(5Z,8Z,11Z)/22:0/18:4(6Z,9Z,12Z,15Z)); TG(20:3(5Z,8Z,11Z)/22:0/20:4(8Z,11Z,14Z,17Z)); TG(20:3(5Z,8Z,11Z)/22:0/20:5(5Z,8Z,11Z,14Z,17Z)); TG(20:3(5Z,8Z,11Z)/22:0/22:5(7Z,10Z,13Z,16Z,19Z)); TG(20:3(5Z,8Z,11Z)/22:0/22:6(4Z,7Z,10Z,13Z,16Z,19Z)); TG(20:3(5Z,8Z,11Z)/22:0/O-18:0); TG(20:3(5Z,8Z,11Z)/24:0/20:3(5Z,8Z,11Z)); TG(20:3(5Z,8Z,11Z)/24:0/22:1(13Z)); TG(20:3(5Z,8Z,11Z)/24:0/24:1(15Z)); TG(20:3(5Z,8Z,11Z)/24:0/18:2(9Z,12Z)); TG(20:3(5Z,8Z,11Z)/24:0/18:3(6Z,9Z,12Z)); TG(20:3(5Z,8Z,11Z)/24:0/20:2n6); TG(20:3(5Z,8Z,11Z)/24:0/20:3n6); TG(20:3(5Z,8Z,11Z)/24:0/20:4(5Z,8Z,11Z,14Z)); TG(20:3(5Z,8Z,11Z)/24:0/22:2(13Z,16Z)); TG(20:3(5Z,8Z,11Z)/24:0/22:4(7Z,10Z,13Z,16Z)); TG(20:3(5Z,8Z,11Z)/24:0/22:5(4Z,7Z,10Z,13Z,16Z)); TG(20:3(5Z,8Z,11Z)/24:0/18:3(9Z,12Z,15Z)); TG(20:3(5Z,8Z,11Z)/24:0/18:4(6Z,9Z,12Z,15Z)); TG(20:3(5Z,8Z,11Z)/24:0/20:4(8Z,11Z,14Z,17Z)); TG(20:3(5Z,8Z,11Z)/24:0/20:5(5Z,8Z,11Z,14Z,17Z)); TG(20:3(5Z,8Z,11Z)/24:0/22:5(7Z,10Z,13Z,16Z,19Z)); TG(20:3(5Z,8Z,11Z)/24:0/22:6(4Z,7Z,10Z,13Z,16Z,19Z)); TG(20:3(5Z,8Z,11Z)/24:0/O-18:0); TG(20:3(5Z,8Z,11Z)/14:1(9Z)/20:3(5Z,8Z,11Z)); TG(20:3(5Z,8Z,11Z)/14:1(9Z)/22:1(13Z)); TG(20:3(5Z,8Z,11Z)/14:1(9Z)/24:1(15Z)); TG(20:3(5Z,8Z,11Z)/14:1(9Z)/18:2(9Z,12Z)); TG(20:3(5Z,8Z,11Z)/14:1(9Z)/18:3(6Z,9Z,12Z)); TG(20:3(5Z,8Z,11Z)/14:1(9Z)/20:2n6); TG(20:3(5Z,8Z,11Z)/14:1(9Z)/20:3n6); TG(20:3(5Z,8Z,11Z)/14:1(9Z)/20:4(5Z,8Z,11Z,14Z)); TG(20:3(5Z,8Z,11Z)/14:1(9Z)/22:2(13Z,16Z)); TG(20:3(5Z,8Z,11Z)/14:1(9Z)/22:4(7Z,10Z,13Z,16Z)); TG(20:3(5Z,8Z,11Z)/14:1(9Z)/22:5(4Z,7Z,10Z,13Z,16Z)); TG(20:3(5Z,8Z,11Z)/14:1(9Z)/18:3(9Z,12Z,15Z)); TG(20:3(5Z,8Z,11Z)/14:1(9Z)/18:4(6Z,9Z,12Z,15Z)); TG(20:3(5Z,8Z,11Z)/14:1(9Z)/20:4(8Z,11Z,14Z,17Z)); TG(20:3(5Z,8Z,11Z)/14:1(9Z)/20:5(5Z,8Z,11Z,14Z,17Z)); TG(20:3(5Z,8Z,11Z)/14:1(9Z)/22:5(7Z,10Z,13Z,16Z,19Z)); TG(20:3(5Z,8Z,11Z)/14:1(9Z)/22:6(4Z,7Z,10Z,13Z,16Z,19Z)); TG(20:3(5Z,8Z,11Z)/14:1(9Z)/O-18:0); TG(20:3(5Z,8Z,11Z)/16:1(9Z)/20:3(5Z,8Z,11Z)); TG(20:3(5Z,8Z,11Z)/16:1(9Z)/22:1(13Z)); TG(20:3(5Z,8Z,11Z)/16:1(9Z)/24:1(15Z)); TG(20:3(5Z,8Z,11Z)/16:1(9Z)/18:2(9Z,12Z)); TG(20:3(5Z,8Z,11Z)/16:1(9Z)/18:3(6Z,9Z,12Z)); TG(20:3(5Z,8Z,11Z)/16:1(9Z)/20:2n6); TG(20:3(5Z,8Z,11Z)/16:1(9Z)/20:3n6); TG(20:3(5Z,8Z,11Z)/16:1(9Z)/20:4(5Z,8Z,11Z,14Z)); TG(20:3(5Z,8Z,11Z)/16:1(9Z)/22:2(13Z,16Z)); TG(20:3(5Z,8Z,11Z)/16:1(9Z)/22:4(7Z,10Z,13Z,16Z)); TG(20:3(5Z,8Z,11Z)/16:1(9Z)/22:5(4Z,7Z,10Z,13Z,16Z)); TG(20:3(5Z,8Z,11Z)/16:1(9Z)/18:3(9Z,12Z,15Z)); TG(20:3(5Z,8Z,11Z)/16:1(9Z)/18:4(6Z,9Z,12Z,15Z)); TG(20:3(5Z,8Z,11Z)/16:1(9Z)/20:4(8Z,11Z,14Z,17Z)); TG(20:3(5Z,8Z,11Z)/16:1(9Z)/20:5(5Z,8Z,11Z,14Z,17Z)); TG(20:3(5Z,8Z,11Z)/16:1(9Z)/22:5(7Z,10Z,13Z,16Z,19Z)); TG(20:3(5Z,8Z,11Z)/16:1(9Z)/22:6(4Z,7Z,10Z,13Z,16Z,19Z)); TG(20:3(5Z,8Z,11Z)/16:1(9Z)/O-18:0); TG(20:3(5Z,8Z,11Z)/18:1(11Z)/20:3(5Z,8Z,11Z)); TG(20:3(5Z,8Z,11Z)/18:1(11Z)/22:1(13Z)); TG(20:3(5Z,8Z,11Z)/18:1(11Z)/24:1(15Z)); TG(20:3(5Z,8Z,11Z)/18:1(11Z)/18:2(9Z,12Z)); TG(20:3(5Z,8Z,11Z)/18:1(11Z)/18:3(6Z,9Z,12Z)); TG(20:3(5Z,8Z,11Z)/18:1(11Z)/20:2n6); TG(20:3(5Z,8Z,11Z)/18:1(11Z)/20:3n6); TG(20:3(5Z,8Z,11Z)/18:1(11Z)/20:4(5Z,8Z,11Z,14Z)); TG(20:3(5Z,8Z,11Z)/18:1(11Z)/22:2(13Z,16Z)); TG(20:3(5Z,8Z,11Z)/18:1(11Z)/22:4(7Z,10Z,13Z,16Z)); TG(20:3(5Z,8Z,11Z)/18:1(11Z)/22:5(4Z,7Z,10Z,13Z,16Z)); TG(20:3(5Z,8Z,11Z)/18:1(11Z)/18:3(9Z,12Z,15Z)); TG(20:3(5Z,8Z,11Z)/18:1(11Z)/18:4(6Z,9Z,12Z,15Z)); TG(20:3(5Z,8Z,11Z)/18:1(11Z)/20:4(8Z,11Z,14Z,17Z)); TG(20:3(5Z,8Z,11Z)/18:1(11Z)/20:5(5Z,8Z,11Z,14Z,17Z)); TG(20:3(5Z,8Z,11Z)/18:1(11Z)/22:5(7Z,10Z,13Z,16Z,19Z)); TG(20:3(5Z,8Z,11Z)/18:1(11Z)/22:6(4Z,7Z,10Z,13Z,16Z,19Z)); TG(20:3(5Z,8Z,11Z)/18:1(11Z)/O-18:0); TG(20:3(5Z,8Z,11Z)/18:1(9Z)/20:3(5Z,8Z,11Z)); TG(20:3(5Z,8Z,11Z)/18:1(9Z)/22:1(13Z)); TG(20:3(5Z,8Z,11Z)/18:1(9Z)/24:1(15Z)); TG(20:3(5Z,8Z,11Z)/18:1(9Z)/18:2(9Z,12Z)); TG(20:3(5Z,8Z,11Z)/18:1(9Z)/18:3(6Z,9Z,12Z)); TG(20:3(5Z,8Z,11Z)/18:1(9Z)/20:2n6); TG(20:3(5Z,8Z,11Z)/18:1(9Z)/20:3n6); TG(20:3(5Z,8Z,11Z)/18:1(9Z)/20:4(5Z,8Z,11Z,14Z)); TG(20:3(5Z,8Z,11Z)/18:1(9Z)/22:2(13Z,16Z)); TG(20:3(5Z,8Z,11Z)/18:1(9Z)/22:4(7Z,10Z,13Z,16Z)); TG(20:3(5Z,8Z,11Z)/18:1(9Z)/22:5(4Z,7Z,10Z,13Z,16Z)); TG(20:3(5Z,8Z,11Z)/18:1(9Z)/18:3(9Z,12Z,15Z)); TG(20:3(5Z,8Z,11Z)/18:1(9Z)/18:4(6Z,9Z,12Z,15Z)); TG(20:3(5Z,8Z,11Z)/18:1(9Z)/20:4(8Z,11Z,14Z,17Z)); TG(20:3(5Z,8Z,11Z)/18:1(9Z)/20:5(5Z,8Z,11Z,14Z,17Z)); TG(20:3(5Z,8Z,11Z)/18:1(9Z)/22:5(7Z,10Z,13Z,16Z,19Z)); TG(20:3(5Z,8Z,11Z)/18:1(9Z)/22:6(4Z,7Z,10Z,13Z,16Z,19Z)); TG(20:3(5Z,8Z,11Z)/18:1(9Z)/O-18:0); TG(20:3(5Z,8Z,11Z)/20:1(11Z)/20:3(5Z,8Z,11Z)); TG(20:3(5Z,8Z,11Z)/20:1(11Z)/22:1(13Z)); TG(20:3(5Z,8Z,11Z)/20:1(11Z)/24:1(15Z)); TG(20:3(5Z,8Z,11Z)/20:1(11Z)/18:2(9Z,12Z)); TG(20:3(5Z,8Z,11Z)/20:1(11Z)/18:3(6Z,9Z,12Z)); TG(20:3(5Z,8Z,11Z)/20:1(11Z)/20:2n6); TG(20:3(5Z,8Z,11Z)/20:1(11Z)/20:3n6); TG(20:3(5Z,8Z,11Z)/20:1(11Z)/20:4(5Z,8Z,11Z,14Z)); TG(20:3(5Z,8Z,11Z)/20:1(11Z)/22:2(13Z,16Z)); TG(20:3(5Z,8Z,11Z)/20:1(11Z)/22:4(7Z,10Z,13Z,16Z)); TG(20:3(5Z,8Z,11Z)/20:1(11Z)/22:5(4Z,7Z,10Z,13Z,16Z)); TG(20:3(5Z,8Z,11Z)/20:1(11Z)/18:3(9Z,12Z,15Z)); TG(20:3(5Z,8Z,11Z)/20:1(11Z)/18:4(6Z,9Z,12Z,15Z)); TG(20:3(5Z,8Z,11Z)/20:1(11Z)/20:4(8Z,11Z,14Z,17Z)); TG(20:3(5Z,8Z,11Z)/20:1(11Z)/20:5(5Z,8Z,11Z,14Z,17Z)); TG(20:3(5Z,8Z,11Z)/20:1(11Z)/22:5(7Z,10Z,13Z,16Z,19Z)); TG(20:3(5Z,8Z,11Z)/20:1(11Z)/22:6(4Z,7Z,10Z,13Z,16Z,19Z)); TG(20:3(5Z,8Z,11Z)/20:1(11Z)/O-18:0); TG(20:3(5Z,8Z,11Z)/20:3(5Z,8Z,11Z)/20:3(5Z,8Z,11Z)); TG(20:3(5Z,8Z,11Z)/20:3(5Z,8Z,11Z)/22:1(13Z)); TG(20:3(5Z,8Z,11Z)/20:3(5Z,8Z,11Z)/24:1(15Z)); TG(20:3(5Z,8Z,11Z)/20:3(5Z,8Z,11Z)/18:2(9Z,12Z)); TG(20:3(5Z,8Z,11Z)/20:3(5Z,8Z,11Z)/18:3(6Z,9Z,12Z)); TG(20:3(5Z,8Z,11Z)/20:3(5Z,8Z,11Z)/20:2n6); TG(20:3(5Z,8Z,11Z)/20:3(5Z,8Z,11Z)/20:3n6); TG(20:3(5Z,8Z,11Z)/20:3(5Z,8Z,11Z)/20:4(5Z,8Z,11Z,14Z)); TG(20:3(5Z,8Z,11Z)/20:3(5Z,8Z,11Z)/22:2(13Z,16Z)); TG(20:3(5Z,8Z,11Z)/20:3(5Z,8Z,11Z)/22:4(7Z,10Z,13Z,16Z)); TG(20:3(5Z,8Z,11Z)/20:3(5Z,8Z,11Z)/22:5(4Z,7Z,10Z,13Z,16Z)); TG(20:3(5Z,8Z,11Z)/20:3(5Z,8Z,11Z)/18:3(9Z,12Z,15Z)); TG(20:3(5Z,8Z,11Z)/20:3(5Z,8Z,11Z)/18:4(6Z,9Z,12Z,15Z)); TG(20:3(5Z,8Z,11Z)/20:3(5Z,8Z,11Z)/20:4(8Z,11Z,14Z,17Z)); TG(20:3(5Z,8Z,11Z)/20:3(5Z,8Z,11Z)/20:5(5Z,8Z,11Z,14Z,17Z)); TG(20:3(5Z,8Z,11Z)/20:3(5Z,8Z,11Z)/22:5(7Z,10Z,13Z,16Z,19Z)); TG(20:3(5Z,8Z,11Z)/20:3(5Z,8Z,11Z)/22:6(4Z,7Z,10Z,13Z,16Z,19Z)); TG(20:3(5Z,8Z,11Z)/20:3(5Z,8Z,11Z)/O-18:0); TG(20:3(5Z,8Z,11Z)/22:1(13Z)/20:3(5Z,8Z,11Z)); TG(20:3(5Z,8Z,11Z)/22:1(13Z)/22:1(13Z)); TG(20:3(5Z,8Z,11Z)/22:1(13Z)/24:1(15Z)); TG(20:3(5Z,8Z,11Z)/22:1(13Z)/18:2(9Z,12Z)); TG(20:3(5Z,8Z,11Z)/22:1(13Z)/18:3(6Z,9Z,12Z)); TG(20:3(5Z,8Z,11Z)/22:1(13Z)/20:2n6); TG(20:3(5Z,8Z,11Z)/22:1(13Z)/20:3n6); TG(20:3(5Z,8Z,11Z)/22:1(13Z)/20:4(5Z,8Z,11Z,14Z)); TG(20:3(5Z,8Z,11Z)/22:1(13Z)/22:2(13Z,16Z)); TG(20:3(5Z,8Z,11Z)/22:1(13Z)/22:4(7Z,10Z,13Z,16Z)); TG(20:3(5Z,8Z,11Z)/22:1(13Z)/22:5(4Z,7Z,10Z,13Z,16Z)); TG(20:3(5Z,8Z,11Z)/22:1(13Z)/18:3(9Z,12Z,15Z)); TG(20:3(5Z,8Z,11Z)/22:1(13Z)/18:4(6Z,9Z,12Z,15Z)); TG(20:3(5Z,8Z,11Z)/22:1(13Z)/20:4(8Z,11Z,14Z,17Z)); TG(20:3(5Z,8Z,11Z)/22:1(13Z)/20:5(5Z,8Z,11Z,14Z,17Z)); TG(20:3(5Z,8Z,11Z)/22:1(13Z)/22:5(7Z,10Z,13Z,16Z,19Z)); TG(20:3(5Z,8Z,11Z)/22:1(13Z)/22:6(4Z,7Z,10Z,13Z,16Z,19Z)); TG(20:3(5Z,8Z,11Z)/22:1(13Z)/O-18:0); TG(20:3(5Z,8Z,11Z)/24:1(15Z)/20:3(5Z,8Z,11Z)); TG(20:3(5Z,8Z,11Z)/24:1(15Z)/22:1(13Z)); TG(20:3(5Z,8Z,11Z)/24:1(15Z)/24:1(15Z)); TG(20:3(5Z,8Z,11Z)/24:1(15Z)/18:2(9Z,12Z)); TG(20:3(5Z,8Z,11Z)/24:1(15Z)/18:3(6Z,9Z,12Z)); TG(20:3(5Z,8Z,11Z)/24:1(15Z)/20:2n6); TG(20:3(5Z,8Z,11Z)/24:1(15Z)/20:3n6); TG(20:3(5Z,8Z,11Z)/24:1(15Z)/20:4(5Z,8Z,11Z,14Z)); TG(20:3(5Z,8Z,11Z)/24:1(15Z)/22:2(13Z,16Z)); TG(20:3(5Z,8Z,11Z)/24:1(15Z)/22:4(7Z,10Z,13Z,16Z)); TG(20:3(5Z,8Z,11Z)/24:1(15Z)/22:5(4Z,7Z,10Z,13Z,16Z)); TG(20:3(5Z,8Z,11Z)/24:1(15Z)/18:3(9Z,12Z,15Z)); TG(20:3(5Z,8Z,11Z)/24:1(15Z)/18:4(6Z,9Z,12Z,15Z)); TG(20:3(5Z,8Z,11Z)/24:1(15Z)/20:4(8Z,11Z,14Z,17Z)); TG(20:3(5Z,8Z,11Z)/24:1(15Z)/20:5(5Z,8Z,11Z,14Z,17Z)); TG(20:3(5Z,8Z,11Z)/24:1(15Z)/22:5(7Z,10Z,13Z,16Z,19Z)); TG(20:3(5Z,8Z,11Z)/24:1(15Z)/22:6(4Z,7Z,10Z,13Z,16Z,19Z)); TG(20:3(5Z,8Z,11Z)/24:1(15Z)/O-18:0); TG(20:3(5Z,8Z,11Z)/18:2(9Z,12Z)/20:3(5Z,8Z,11Z)); TG(20:3(5Z,8Z,11Z)/18:2(9Z,12Z)/22:1(13Z)); TG(20:3(5Z,8Z,11Z)/18:2(9Z,12Z)/24:1(15Z)); TG(20:3(5Z,8Z,11Z)/18:2(9Z,12Z)/18:2(9Z,12Z)); TG(20:3(5Z,8Z,11Z)/18:2(9Z,12Z)/18:3(6Z,9Z,12Z)); TG(20:3(5Z,8Z,11Z)/18:2(9Z,12Z)/20:2n6); TG(20:3(5Z,8Z,11Z)/18:2(9Z,12Z)/20:3n6); TG(20:3(5Z,8Z,11Z)/18:2(9Z,12Z)/20:4(5Z,8Z,11Z,14Z)); TG(20:3(5Z,8Z,11Z)/18:2(9Z,12Z)/22:2(13Z,16Z)); TG(20:3(5Z,8Z,11Z)/18:2(9Z,12Z)/22:4(7Z,10Z,13Z,16Z)); TG(20:3(5Z,8Z,11Z)/18:2(9Z,12Z)/22:5(4Z,7Z,10Z,13Z,16Z)); TG(20:3(5Z,8Z,11Z)/18:2(9Z,12Z)/18:3(9Z,12Z,15Z)); TG(20:3(5Z,8Z,11Z)/18:2(9Z,12Z)/18:4(6Z,9Z,12Z,15Z)); TG(20:3(5Z,8Z,11Z)/18:2(9Z,12Z)/20:4(8Z,11Z,14Z,17Z)); TG(20:3(5Z,8Z,11Z)/18:2(9Z,12Z)/20:5(5Z,8Z,11Z,14Z,17Z)); TG(20:3(5Z,8Z,11Z)/18:2(9Z,12Z)/22:5(7Z,10Z,13Z,16Z,19Z)); TG(20:3(5Z,8Z,11Z)/18:2(9Z,12Z)/22:6(4Z,7Z,10Z,13Z,16Z,19Z)); TG(20:3(5Z,8Z,11Z)/18:2(9Z,12Z)/O-18:0); TG(20:3(5Z,8Z,11Z)/18:3(6Z,9Z,12Z)/20:3(5Z,8Z,11Z)); TG(20:3(5Z,8Z,11Z)/18:3(6Z,9Z,12Z)/22:1(13Z)); TG(20:3(5Z,8Z,11Z)/18:3(6Z,9Z,12Z)/24:1(15Z)); TG(20:3(5Z,8Z,11Z)/18:3(6Z,9Z,12Z)/18:2(9Z,12Z)); TG(20:3(5Z,8Z,11Z)/18:3(6Z,9Z,12Z)/18:3(6Z,9Z,12Z)); TG(20:3(5Z,8Z,11Z)/18:3(6Z,9Z,12Z)/20:2n6); TG(20:3(5Z,8Z,11Z)/18:3(6Z,9Z,12Z)/20:3n6); TG(20:3(5Z,8Z,11Z)/18:3(6Z,9Z,12Z)/20:4(5Z,8Z,11Z,14Z))